Model Exported from COBRA Toolbox (emilpaulitz/PCM): MetaCyc:photorespiration III
Organism: an organism or community that the file does not name
3 reactions and 7 genes.

1. GCEA kinase (GCEAK_h), EC 2.7.1.31
   Adenosine 5-triphosphate + Glycerate => Adenosine 5-diphosphate + H+, proton + 3-Phosphoglycerate  (chloroplast)

2. RuBisCO (RBO_h), EC 4.1.1.39
   O2, oxygen + Ribulose 1,5-bisphosphate + 3 rubisco carboxylation/oxygenation constraint => 2 H+, proton + 3-Phosphoglycerate + 2-Phosphoglycolate  (chloroplast)
   Genes: ((lcl_NC_001879.2_prot_NP_054507.1_33 or lcl_NC_001879.2_prot_NP_054507.1_84034 or lcl_NW_015922619.1_prot_XP_016471368.1_63718) and At1g67090) or ((lcl_NC_001879.2_prot_NP_054507.1_33 or lcl_NC_001879.2_prot_NP_054507.1_84034 or lcl_NW_015922619.1_prot_XP_016471368.1_63718) and At5g38410) or ((lcl_NC_001879.2_prot_NP_054507.1_33 or lcl_NC_001879.2_prot_NP_054507.1_84034 or lcl_NW_015922619.1_prot_XP_016471368.1_63718) and At5g38420) or ((lcl_NC_001879.2_prot_NP_054507.1_33 or lcl_NC_001879.2_prot_NP_054507.1_84034 or lcl_NW_015922619.1_prot_XP_016471368.1_63718) and At5g38430)

3. 2-phosphoglycolate phosphohydrolase (R01334), EC 3.1.3.18
   H2O, water + 2-Phosphoglycolate => Orthophosphate + Glycolate  (chloroplast)

Genes: lcl_NC_001879.2_prot_NP_054507.1_33, lcl_NC_001879.2_prot_NP_054507.1_84034, lcl_NW_015922619.1_prot_XP_016471368.1_63718, At1g67090, At5g38410, At5g38420, At5g38430